beta-Alanine Metabolism (SMP0449087)

Organism: Escherichia coli O103:H2 str. 12009
Category: Metabolite Pathway / Metabolic
Propagated by homology from SMP0000915

Summary:
Beta-Alanine metabolism starts as a product of aspartate metabolism. Aspartate is decarboxylated by aspartate 1-decarboxylase, releasing carbon dioxide and beta-alanine. Beta-Alanine is then metabolized through a pantothenate synthease resulting in pantothenic acid. Pantothenic acid then undergoes phosphorylation through an ATP-driven pantothenate kinase, resulting in D-4-phosphopantothenate. Pantothenate, vitamin B5, is a precursor for synthesis of 4'-phosphopantetheine moiety of coenzyme A and acyl carrier protein. Plants and microorganisms can synthesize pantothenate de novo, but animals must obtain it from diet. Enzymes of beta-alanine metabolism are targets for anti-microbial drugs.

References:
PMID 8837478, PMID 8202364, PMID 9278503, PMID 16738553